Cardiolipin Biosynthesis CL(i-13:0/i-13:0/i-12:0/18:2(9Z,11Z)) (SMP0057314, PW058235)

Organism: Homo sapiens
Category: Disease

Summary:
Cardiolipin (CL) is an important component of the inner mitochondrial membrane where it constitutes about 20% of the total lipid composition. It is essential for the optimal function of numerous enzymes that are involved in mitochondrial energy metabolism. (Wikipedia) Cardiolipin biosynthesis occurs mainly in the mitochondria, but there also exists an alternative synthesis route for CDP-diacylglycerol that takes place in the endoplasmic reticulum. This second route may supplement this pathway. All membrane-localized enzymes are coloured dark green in the image. First, dihydroxyacetone phosphate (or glycerone phosphate) from glycolysis is used by the cytosolic enzyme glycerol-3-phosphate dehydrogenase [NAD(+)] to synthesize sn-glycerol 3-phosphate. Second, the mitochondrial outer membrane enzyme glycerol-3-phosphate acyltransferase esterifies an acyl-group to the sn-1 position of sn-glycerol 3-phosphate to form 1-acyl-sn-glycerol 3-phosphate (lysophosphatidic acid or LPA). Third, the enzyme 1-acyl-sn-glycerol-3-phosphate acyltransferase converts LPA into phosphatidic acid (PA or 1,2-diacyl-sn-glycerol 3-phosphate) by esterifying an acyl-group to the sn-2 position of the glycerol backbone. PA is then transferred to the inner mitochondrial membrane to continue cardiolipin synthesis. Fourth, magnesium-dependent phosphatidate cytidylyltransferase catalyzes the conversion of PA into CDP-diacylglycerol. Fifth, CDP-diacylglycerol--glycerol-3-phosphate 3-phosphatidyltransferase synthesizes phosphatidylglycerophosphate (PGP). Sixth, phosphatidylglycerophosphatase and protein-tyrosine phosphatase dephosphorylates PGP to form phosphatidylglycerol (PG). Last, cardiolipin synthase catalyzes the synthesis of cardiolipin by transferring a phosphatidyl group from a second CDP-diacylglycerol to PG. It requires a divalent metal cation cofactor. Newly synthesized cardiolipins undergo remodeling, a process carried out by the enzyme tafazzin. A mutated tafazzin gene disrupts this post-synthetic remodeling and causes Barth syndrome (BTHS), an X-linked human disease (PMID: 16973164). BTHS patients seem to lack acyl specificity and consequently, many potential cardiolipin species can exist (PMID: 16226238).

Steps:
1. NADH + Dihydroxyacetone phosphate + Hydrogen Ion => NAD + Glycerol 3-phosphate; catalysed by Glycerol-3-phosphate dehydrogenase [NAD(+)], cytoplasmic (GPD1)
2. Isotridecanoyl-CoA + Glycerol 3-phosphate => Coenzyme A + LPA(i-13:0/0:0); catalysed by Glycerol-3-phosphate acyltransferase 1, mitochondrial (GPAM)
3. LPA(i-13:0/0:0) + Isotridecanoyl-CoA => Coenzyme A + PA(i-13:0/i-13:0); catalysed by 1-acyl-sn-glycerol-3-phosphate acyltransferase epsilon (AGPAT5)
4. Cytidine triphosphate + PA(i-13:0/i-13:0) => CDP-DG(i-13:0/i-13:0) + Pyrophosphate; catalysed by Phosphatidate cytidylyltransferase 2 (CDS2); EC 2.7.7.41
5. CDP-DG(i-13:0/i-13:0) + Glycerol 3-phosphate => Cytidine monophosphate + PGP(i-13:0/i-13:0); catalysed by CDP-diacylglycerol--glycerol-3-phosphate 3-phosphatidyltransferase, mitochondrial (PGS1); EC 2.7.8.5
6. Water + PGP(i-13:0/i-13:0) => Phosphate + PG(i-13:0/i-13:0); catalysed by Phosphatidylglycerophosphatase and protein-tyrosine phosphatase 1 (PTPMT1)
7. CDP-DG(i-12:0/18:2(9Z,11Z)) + PG(i-13:0/i-13:0) => CL(i-13:0/i-13:0/i-12:0/18:2(9Z,11Z)) + Cytidine monophosphate; catalysed by Cardiolipin synthase (CRLS1)

Linked pathways:
Glycolysis via Dihydroxyacetone phosphate

Proteins:
Phosphatidate cytidylyltransferase 2 (CDS2, O95674); Cardiolipin synthase (CRLS1, Q9UJA2); CDP-diacylglycerol--glycerol-3-phosphate 3-phosphatidyltransferase, mitochondrial (PGS1, Q32NB8); Glycerol-3-phosphate acyltransferase 1, mitochondrial (GPAM, Q9HCL2); Glycerol-3-phosphate dehydrogenase [NAD(+)], cytoplasmic (GPD1, P21695); Phosphatidylglycerophosphatase and protein-tyrosine phosphatase 1 (PTPMT1, Q8WUK0); 1-acyl-sn-glycerol-3-phosphate acyltransferase epsilon (AGPAT5, Q9NUQ2)

Metabolites:
CDP-DG(i-12:0/18:2(9Z,11Z)); CDP-DG(i-13:0/i-13:0); CL(i-13:0/i-13:0/i-12:0/18:2(9Z,11Z)); Coenzyme A; Cytidine monophosphate; Cytidine triphosphate; Dihydroxyacetone phosphate; Glycerol 3-phosphate; Hydrogen Ion; Isotridecanoyl-CoA; LPA(i-13:0/0:0); NAD; NADH; PA(i-13:0/i-13:0); PG(i-13:0/i-13:0); PGP(i-13:0/i-13:0); Phosphate; Pyrophosphate; Water

References:
PMID 16678169, PMID 21173190, PMID 22409430, PMID 18238778, PMID 16460752, PMID 24549054, PMID 7772607, PMID 14702039, PMID 17974005